Primary bile acid biosynthesis in Lacticaseibacillus manihotivorans DSM 13343 = JCM 12514
Subsystem of Lactobacillus manihotivorans DSM 13343 = JCM 12514 (Tjmoutinho/Lactobacillus), a genome-scale metabolic model of Lacticaseibacillus manihotivorans DSM 13343 = JCM 12514. It holds 6 reactions and 4 genes.
The model file names no subsystems; reactions are grouped by the subsystem or pathway that their identifiers have in BiGG, VMH, KEGG or MetaCyc, so a group may be only a fragment of its pathway.

- H2O + Taurochenodeoxycholate <=> Taurine + Chenodiol in the cytosol. chenodeoxycholoyltaurine amidohydrolase (EC 3.5.1.24, 3.5.1.74), encoded by 1423769_._4_._peg_._1618 or 1423769_._4_._peg_._2995.
- H2O + Taurocholate <=> Taurine + Cholate in the cytosol. Taurocholate amidohydrolase (EC 3.5.1.24), encoded by 1423769_._4_._peg_._1618 or 1423769_._4_._peg_._2995.
- H2O + Glycocholate <=> Glycine + Cholate in the cytosol. Glycocholate amidohydrolase (EC 3.5.1.24), encoded by 1423769_._4_._peg_._1618 or 1423769_._4_._peg_._2995.
- H2O + Glycochenodeoxycholate <=> Glycine + Chenodiol in the cytosol. Glycochenodeoxycholate amidohydrolase (EC 3.5.1.24), encoded by 1423769_._4_._peg_._1618 or 1423769_._4_._peg_._2995.
- Propionyl-CoA + Choloyl-CoA <=> CoA + 3alpha,7alpha,12alpha-Trihydroxy-5beta-24-oxocholestanoyl-CoA in the cytosol. 3alpha,7alpha,12alpha-trihydroxy-5beta-cholanoyl-CoA:propanoyl-CoA C-acyltransferase (EC 2.3.1.176), encoded by 1423769_._4_._peg_._1715 or 1423769_._4_._peg_._315.
- Propionyl-CoA + Chenodeoxycholoyl-CoA <=> CoA + 3alpha,7alpha-Dihydroxy-5beta-24-oxocholestanoyl-CoA in the cytosol. Propanoyl-CoA:acetyl-CoA C-acyltransferase (EC 2.3.1.176), encoded by 1423769_._4_._peg_._1715 or 1423769_._4_._peg_._315.